Path2Models BMID000000141660: Purine metabolism
Organism: Staphylococcus aureus (strain COL)
76 reactions and 58 genes.
The model assigns no subsystems; reactions are grouped by the KEGG pathway of their KEGG reaction, so a group may be only a fragment of its pathway. Arrows are two-way because the pipeline did not curate directions.

- pyruvate + ATP <-> H(+) + ADP + phosphoenolpyruvate in the intracellular. ATP:pyruvate 2-O-phosphotransferase (EC 2.7.1.40), encoded by SACOL1745 or SACOL1509.
- H(+) + pyruvate + GTP <-> H(+) + GDP(2-) + phosphoenolpyruvate in the intracellular. GTP:pyruvate 2-O-phosphotransferase (EC 2.7.1.40), encoded by SACOL1745 or SACOL1509.
- thioredoxin + GDP(2-) <-> thioredoxin disulfide + H2O + dGDP in the intracellular. 2'-Deoxyguanosine 5'-diphosphate:oxidized-thioredoxin 2'-oxidoreductase (EC 1.17.4.1), encoded by SACOL0792 or SACOL0793.
- dGDP + ADP <-> ATP + dGMP(2-) in the intracellular. ATP:dGMP phosphotransferase (EC 2.7.4.12, 2.7.4.8), encoded by SACOL1221.
- H(+) + dGMP(2-) + ADP <-> ATP + 2'-deoxyguanosine in the intracellular. ATP:deoxyguanosine 5'-phosphotransferase (EC 2.7.1.113, 2.7.1.74), encoded by SACOL0604 or SACOL0603.
- guanine + 2-deoxy-alpha-D-ribose 1-phosphate(2-) <-> 2'-deoxyguanosine + phosphate in the intracellular. Deoxyguanosine:orthophosphate ribosyltransferase (EC 2.4.2.1, 2.4.2.4), encoded by SACOL0121 or SACOL2130.
- H2O + dGMP(2-) <-> 2'-deoxyguanosine + phosphate in the intracellular. 2'-Deoxyguanosine 5'-monophosphate phosphohydrolase (EC 3.1.3.2, 3.1.3.31, 3.1.3.5, 3.1.3.6, 3.6.1.11), encoded by SACOL0603.
- H2O + dGTP(3-) <-> H(+) + diphosphate(3-) + dGMP(2-) in the intracellular. 2'-Deoxyguanosine 5'-triphosphate diphosphohydrolase (EC 3.5.4.25, 3.6.1.-, 3.6.1.19, 3.6.1.23, 3.6.1.55, 3.6.1.56), encoded by SACOL1162.
- H2O + L-glutamine zwitterion + 5-phosphoribosyl diphosphate <-> diphosphate(3-) + 5-phosphonato-D-ribosylaminium(1-) + L-glutamate in the intracellular. 5-phosphoribosylamine:diphosphate phospho-alpha-D-ribosyltransferase (glutamate-amidating) (EC 2.4.2.14), encoded by SACOL1079.
- H2O + 5'-xanthylate(2-) + ATP + L-glutamine zwitterion <-> 2 H(+) + diphosphate(3-) + GMP(3-) + AMP + L-glutamate in the intracellular. Xanthosine-5'-phosphate:L-glutamine amido-ligase (AMP-forming) (EC 6.3.4.1, 6.3.5.2), encoded by SACOL0461.
- H2O + ATP + L-glutamine zwitterion + N(2)-formyl-N(1)-(5-phospho-D-ribosyl)glycinamide(2-) <-> H(+) + 2-(Formamido)-N1-(5-prime-phosphoribosyl)acetamidine + ADP + L-glutamate + phosphate in the intracellular. 5'-Phosphoribosylformylglycinamide:L-glutamine amido-ligase (ADP-forming) (EC 6.3.5.3), encoded by SACOL1076 or SACOL1077 or SACOL1078.
- H(+) + ATP + 2-(Formamido)-N1-(5-prime-phosphoribosyl)acetamidine <-> H(+) + 5-amino-1-(5-phosphonato-D-ribosyl)imidazol-3-ium + ADP + phosphate in the intracellular. 2-(Formamido)-N1-(5-phosphoribosyl)acetamidine cyclo-ligase (ADP-forming) (EC 6.3.3.1), encoded by SACOL1080.
- 2 H(+) + 5-carboxylatoamino-1-(5-O-phosphonato-D-ribosyl)imidazole(3-) + ADP + phosphate <-> ATP + 5-amino-1-(5-phosphonato-D-ribosyl)imidazol-3-ium + bicarbonate in the intracellular. 5-amino-1-(5-phospho-D-ribosyl)imidazole:carbon-dioxide ligase (ADP-forming) (EC 6.3.4.18), encoded by SACOL1074.
- 2 H(+) + GMP(3-) + NADPH <-> IMP(2-) + NH4(+) + NADP(+) in the intracellular. inosine-5'-phosphate:NADP+ oxidoreductase (aminating) (EC 1.6.6.8, 1.7.1.7), encoded by SACOL1371.
- H(+) + IMP(2-) + L-aspartate(1-) + GTP <-> 2 H(+) + GDP(2-) + N(6)-(1,2-dicarboxylatoethyl)-AMP(4-) + phosphate in the intracellular. IMP:L-aspartate ligase (GDP-forming) (EC 6.3.4.4), encoded by SACOL0018.
- AMP + fumarate(2-) <-> N(6)-(1,2-dicarboxylatoethyl)-AMP(4-) in the intracellular. N6-(1,2-dicarboxyethyl)AMP AMP-lyase (fumarate-forming) (EC 4.3.2.2), encoded by SACOL1969.
- H(+) + GMP(3-) + ATP <-> GDP(2-) + ADP in the intracellular. ATP:GMP phosphotransferase (EC 2.7.4.8), encoded by SACOL1221.
- A 3'-phosphopolynucleotide + phosphate <-> GDP(2-) + A 3'-phosphopolynucleotide in the intracellular. polyribonucleotide:phosphate guanylyltransferase (EC 2.7.7.8), encoded by SACOL1293.
- A 3'-phosphopolynucleotide + phosphate <-> A 3'-phosphopolynucleotide + ADP in the intracellular. polyribonucleotide:phosphate adenylyltransferase (EC 2.7.7.8), encoded by SACOL1293.
- ATP + A 3'-phosphopolynucleotide <-> diphosphate(3-) + A 3'-phosphopolynucleotide in the intracellular. ATP:polynucleotide adenylyltransferase (EC 2.7.7.19, 2.7.7.48, 2.7.7.6), encoded by SACOL0588 or SACOL0589 or SACOL1222 or SACOL2120 or SACOL2213.
- A 3'-phosphopolynucleotide + GTP <-> diphosphate(3-) + A 3'-phosphopolynucleotide in the intracellular. GTP:RNA guanylyltransferase (DNA-directed) (EC 2.7.7.48, 2.7.7.6), encoded by SACOL0588 or SACOL0589 or SACOL1222 or SACOL2120 or SACOL2213.
- diphosphate(3-) + DNA <-> dATP + DNA in the intracellular. Deoxyadenosine 5'-triphosphate:DNA deoxynucleotidyltransferase (DNA-directed) (EC 2.7.7.7), encoded by SACOL0002 or SACOL0520 or SACOL0526 or SACOL1283 or SACOL1643 or SACOL1737 or SACOL1750 or SACOL1954.
- thioredoxin + ATP <-> thioredoxin disulfide + H2O + dATP in the intracellular. 2'-Deoxyadenosine 5'-triphosphate:oxydized-thioredoxin 2'-oxidoreductase (EC 1.17.4.2), encoded by SACOL2635.
- ATP + dADP <-> dATP + ADP in the intracellular. ATP:dADP phosphotransferase (EC 2.7.4.6), encoded by SACOL1509 or SACOL1745.
- pyruvate + dATP <-> H(+) + dADP + phosphoenolpyruvate in the intracellular. dATP:pyruvate 2-O-phosphotransferase (EC 2.7.1.40), encoded by SACOL1745 or SACOL1509.
- thioredoxin + ADP <-> thioredoxin disulfide + H2O + dADP in the intracellular. 2'-Deoxyadenosine 5'-diphosphate:oxidized-thioredoxin 2'-oxidoreductase (EC 1.17.4.1), encoded by SACOL0792 or SACOL0793.
- dADP + ADP <-> ATP + dAMP in the intracellular. ATP:dAMP phosphotransferase (EC 2.7.4.11, 2.7.4.3), encoded by SACOL2218.
- H(+) + dAMP + ADP <-> ATP + 2'-deoxyadenosine in the intracellular. ATP:deoxyadenosine 5'-phosphotransferase (EC 2.7.1.74, 2.7.1.76), encoded by SACOL0603.
- adenine + 2-deoxy-alpha-D-ribose 1-phosphate(2-) <-> 2'-deoxyadenosine + phosphate in the intracellular. Deoxyadenosine:orthophosphate ribosyltransferase (EC 2.4.2.1, 2.4.2.4), encoded by SACOL0121 or SACOL2130.
- H2O + dAMP <-> 2'-deoxyadenosine + phosphate in the intracellular. 2'-Deoxyadenosine 5'-monophosphate phosphohydrolase (EC 3.1.3.5), encoded by SACOL0603.
- thioredoxin + GTP <-> thioredoxin disulfide + H2O + dGTP(3-) in the intracellular. 2'-Deoxyguanosine 5'-triphosphate:oxydized-thioredoxin 2'-oxidoreductase (EC 1.17.4.2), encoded by SACOL2635.
- H(+) + ATP + dGDP <-> dGTP(3-) + ADP in the intracellular. ATP:dGDP phosphotransferase (EC 2.7.4.6), encoded by SACOL1509 or SACOL1745.
- diphosphate(3-) + DNA <-> dGTP(3-) + DNA in the intracellular. Deoxyguanosine 5'-triphosphate:DNA deoxynucleotidyltransferase (DNA-directed) (EC 2.7.7.7), encoded by SACOL0002 or SACOL0520 or SACOL0526 or SACOL1283 or SACOL1643 or SACOL1737 or SACOL1750 or SACOL1954.
- pyruvate + dGTP(3-) <-> H(+) + dGDP + phosphoenolpyruvate in the intracellular. dGTP:pyruvate 2-O-phosphotransferase (EC 2.7.1.40), encoded by SACOL1745 or SACOL1509.
- adenine + 5-phosphoribosyl diphosphate <-> diphosphate(3-) + AMP in the intracellular. AMP:diphosphate phospho-D-ribosyltransferase (EC 2.4.2.7, 2.4.2.8), encoded by SACOL1690.
- 2 H(+) + diphosphate(3-) + GMP(3-) + AMP <-> NH4(+) + 5'-xanthylate(2-) + ATP in the intracellular. Xanthosine-5'-phosphate:ammonia ligase (AMP-forming) (EC 6.3.4.1, 6.3.5.2), encoded by SACOL0461.
- 2 H(+) + urea + H2O <-> CO(2) + 2 NH4(+) in the intracellular. Urea amidohydrolase (EC 3.5.1.5), encoded by SACOL2280 or SACOL2281 or SACOL2282.
- 2 H(+) + carbamoyl phosphate(2-) + ADP <-> CO(2) + NH4(+) + ATP in the intracellular. ATP:carbamate phosphotransferase (EC 2.7.2.2), encoded by SACOL1182 or SACOL2654.
- H(+) + NADH(2-) + 5'-xanthylate(2-) <-> IMP(2-) + H2O + NAD(+) in the intracellular. IMP:NAD+ oxidoreductase (EC 1.1.1.205), encoded by SACOL0460.
- hypoxanthine + 5-phosphoribosyl diphosphate <-> diphosphate(3-) + IMP(2-) in the intracellular. IMP:diphosphate phospho-D-ribosyltransferase (EC 2.4.2.8), encoded by SACOL0554.
- H2O + ITP(3-) <-> H(+) + diphosphate(3-) + IMP(2-) in the intracellular. Inosine 5'-triphosphate pyrophosphohydrolase (EC 3.6.1.-, 3.6.1.19, 3.6.1.8), encoded by SACOL1162.
- IMP(2-) + H2O <-> 5-formamido-1-(5-phospho-D-ribosyl)imidazole-4-carboxamide(2-) in the intracellular. IMP 1,2-hydrolase (decyclizing) (EC 2.1.2.3, 3.5.4.10), encoded by SACOL1082.
- 10-formyltetrahydrofolate(2-) + 5-amino-1-(5-phospho-D-ribosyl)imidazole-4-carboxamide(2-) <-> 5-formamido-1-(5-phospho-D-ribosyl)imidazole-4-carboxamide(2-) + (6S)-5,6,7,8-tetrahydrofolate in the intracellular. 10-Formyltetrahydrofolate:5'-phosphoribosyl-5-amino-4-imidazolecarboxamide formyltransferase (EC 2.1.2.3), encoded by SACOL1082 or SACOL1081 or SACOL1782.
- ATP + 5-amino-1-(5-phospho-D-ribosyl)imidazole-4-carboxamide(2-) + formate <-> 5-formamido-1-(5-phospho-D-ribosyl)imidazole-4-carboxamide(2-) + ADP + phosphate in the intracellular. 5-formaminoimidazole-4-carboxamide-1-beta-D-ribofuranosyl 5'-monophosphate synthetase (EC 6.3.4.-), encoded by SACOL1082.
- H(+) + N(2)-formyl-N(1)-(5-phospho-D-ribosyl)glycinamide(2-) + (6S)-5,6,7,8-tetrahydrofolate <-> 10-formyltetrahydrofolate(2-) + N(1)-(5-phospho-D-ribosyl)glycinamide(1-) in the intracellular. 10-Formyltetrahydrofolate:5'-phosphoribosylglycinamide formyltransferase (EC 2.1.2.2), encoded by SACOL1081 or SACOL1082 or SACOL1782.
- H(+) + N(1)-(5-phospho-D-ribosyl)glycinamide(1-) + ADP + phosphate <-> glycine + ATP + 5-phosphonato-D-ribosylaminium(1-) in the intracellular. 5-Phospho-D-ribosylamine:glycine ligase (ADP-forming) (EC 6.3.4.13), encoded by SACOL1083.
- hypoxanthine + D-ribose 5-phosphate <-> IMP(2-) + H2O in the intracellular. 5'-Inosinate phosphoribohydrolase (EC 3.2.2.12), encoded by SACOL0554.
- 9H-xanthine + 5-phosphoribosyl diphosphate <-> diphosphate(3-) + 5'-xanthylate(2-) in the intracellular. XMP:pyrophosphate phosphoribosyltransferase (EC 2.4.2.22, 2.4.2.8), encoded by SACOL0554 or SACOL0458.
- guanine + 5-phosphoribosyl diphosphate <-> diphosphate(3-) + GMP(3-) in the intracellular. GMP:diphosphate 5-phospho-alpha-D-ribosyltransferase (EC 2.4.2.22, 2.4.2.7, 2.4.2.8), encoded by SACOL0554 or SACOL0458 or SACOL1690.
- H2O + GTP <-> H(+) + diphosphate(3-) + GMP(3-) in the intracellular. GTP diphosphohydrolase (diphosphate-forming) (EC 3.5.4.25, 3.6.1.19, 3.6.1.55, 3.6.1.8, 3.6.1.9), encoded by SACOL1162.
- H(+) + diphosphate(3-) + 5'-xanthylate(2-) <-> XTP(3-) + H2O in the intracellular. XTP pyrophosphohydrolase (EC 3.6.1.-, 3.6.1.19), encoded by SACOL1162.
- dITP + H2O <-> H(+) + diphosphate(3-) + dIMP in the intracellular. 2'-Deoxyinosine-5'-triphosphate pyrophosphohydrolase (EC 3.6.1.-, 3.6.1.19), encoded by SACOL1162.
- 5-phosphoribosyl diphosphate + 5-amino-4-imidazolecarboxyamide <-> diphosphate(3-) + 5-amino-1-(5-phospho-D-ribosyl)imidazole-4-carboxamide(2-) in the intracellular. 1-(5'-Phosphoribosyl)-5-amino-4-imidazolecarboxamide:pyrophosphate phosphoribosyltransferase (EC 2.4.2.7), encoded by SACOL1690.
- (2S)-2-[5-amino-1-(5-O-phosphonato-beta-D-ribosyl)imidazole-4-carboxamido]succinate <-> 5-amino-1-(5-phospho-D-ribosyl)imidazole-4-carboxamide(2-) + fumarate(2-) in the intracellular. 1-(5'-Phosphoribosyl)-5-amino-4-(N-succinocarboxamide)-imidazole AMP-lyase (EC 4.3.2.2), encoded by SACOL1969.
- H(+) + GTP + ADP <-> ATP + GDP(2-) in the intracellular. ATP:GDP phosphotransferase (EC 2.7.4.6, 2.7.4.8), encoded by SACOL1509 or SACOL1745.
- H(+) + AMP + 5-phosphoribosyl diphosphate <-> ATP + D-ribose 5-phosphate in the intracellular. ATP:D-ribose-5-phosphate diphosphotransferase (EC 2.7.6.1), encoded by SACOL0544.
- alpha-D-ribose 1-phosphate(2-) <-> D-ribose 5-phosphate in the intracellular. D-Ribose 1,5-phosphomutase (EC 5.4.2.2, 5.4.2.7), encoded by SACOL0124 or SACOL2501.
- H2O + ADP-D-ribose <-> 2 H(+) + AMP + D-ribose 5-phosphate in the intracellular. ADP-ribose ribophosphohydrolase (EC 3.6.1.-, 3.6.1.13, 3.6.1.21, 3.6.1.53), encoded by SACOL1542.
- H(+) + (2S)-2-[5-amino-1-(5-O-phosphonato-beta-D-ribosyl)imidazole-4-carboxamido]succinate + ADP + phosphate <-> ATP + L-aspartate(1-) + 5-amino-1-(5-phosphonato-D-ribosyl)imidazole-4-carboxylate in the intracellular. 1-(5-Phosphoribosyl)-5-amino-4-carboxyimidazole:L-aspartate ligase (ADP-forming) (EC 6.3.2.6), encoded by SACOL1075.
- 5-amino-1-(5-phosphonato-D-ribosyl)imidazole-4-carboxylate <-> 5-carboxylatoamino-1-(5-O-phosphonato-D-ribosyl)imidazole(3-) in the intracellular. 5-carboxyamino-1-(5-phospho-D-ribosyl)imidazole carboxymutase (EC 5.4.99.18), encoded by SACOL1073.
- ATP + ADP <-> ATP + ADP in the intracellular. ATP:ADP phosphatransferase (EC 2.4.2.12, 2.7.4.6, 3.6.4.10), encoded by SACOL1509 or SACOL1745.
- AMP + ATP <-> 2 ADP in the intracellular. ATP:AMP phosphotransferase (EC 2.7.4.3), encoded by SACOL2218.
- H(+) + ATP + IDP <-> ITP(3-) + ADP in the intracellular. ATP:IDP phosphotransferase (EC 2.7.4.6), encoded by SACOL1509.
- H(+) + AMP + guanosine 3'-diphosphate 5'-triphosphate <-> ATP + GTP in the intracellular. ATP:GTP 3'-diphosphotransferase (EC 2.7.6.5), encoded by SACOL1010 or SACOL1689.
- dIDP + ATP <-> dITP + ADP in the intracellular. ATP:dIDP phosphotransferase (EC 2.7.4.6), encoded by SACOL1509.
- H(+) + AMP + ADP <-> adenosine + ATP in the intracellular. ATP:adenosine 5'-phosphotransferase (EC 2.7.1.20, 2.7.1.74), encoded by SACOL0603.
- H2O + adenosine <-> adenine + beta-D-ribose in the intracellular. Adenosine ribohydrolase (EC 3.2.2.1, 3.2.2.7, 3.2.2.8), encoded by SACOL2276 or SACOL0121 or SACOL2130.
- H2O + inosine <-> hypoxanthine + beta-D-ribose in the intracellular. Inosine ribohydrolase (EC 3.2.2.1, 3.2.2.2, 3.2.2.8), encoded by SACOL2276.
- H2O + guanosine <-> guanine + beta-D-ribose in the intracellular. Guanosine ribohydrolase (EC 3.2.2.1, 3.2.2.2, 3.2.2.8), encoded by SACOL2276.
- H2O + xanthosine <-> 9H-xanthine + beta-D-ribose in the intracellular. Xanthosine ribohydrolase (EC 3.2.2.1), encoded by SACOL2276.
- 9H-xanthine + alpha-D-ribose 1-phosphate(2-) <-> xanthosine + phosphate in the intracellular. Xanthosine:orthophosphate ribosyltransferase (EC 2.4.2.-, 2.4.2.1), encoded by SACOL0121 or SACOL2130.
- guanine + alpha-D-ribose 1-phosphate(2-) <-> guanosine + phosphate in the intracellular. guanosine:phosphate alpha-D-ribosyltransferase (EC 2.4.2.1, 2.4.2.15), encoded by SACOL0121 or SACOL2130.
- hypoxanthine + 2-deoxy-alpha-D-ribose 1-phosphate(2-) <-> phosphate + 2'-deoxyinosine in the intracellular. Deoxyinosine:orthophosphate ribosyltransferase (EC 2.4.2.1, 2.4.2.4), encoded by SACOL0121 or SACOL2130.
- hypoxanthine + alpha-D-ribose 1-phosphate(2-) <-> inosine + phosphate in the intracellular. inosine:phosphate alpha-D-ribosyltransferase (EC 2.4.2.1, 2.4.2.15, 2.4.2.44), encoded by SACOL0121 or SACOL2130.
- adenosine + phosphate <-> adenine + alpha-D-ribose 1-phosphate(2-) in the intracellular. Adenosine:phosphate alpha-D-ribosyltransferase (EC 2.4.2.1, 2.4.2.28), encoded by SACOL0121 or SACOL2130 or SACOL2276.
- adenosine + phosphate <-> AMP + H2O in the intracellular. Adenosine 5'-monophosphate phosphohydrolase (EC 3.1.3.1, 3.1.3.2, 3.1.3.31, 3.1.3.5, 3.1.3.6, 3.6.1.11, 3.6.1.5, 3.6.1.9), encoded by SACOL0603.